Nucleotide salvage pathway in Escherichia coli KTE190
Subsystem of AGORA2 Escherichia coli KTE190, a genome-scale metabolic model of Escherichia coli KTE190, version 2.01. It holds 4 reactions and 6 genes.

1. Adenine Phosphoribosyltransferase, EC 2.4.2.7, 2.4.2.8
   Adenine + 5-Phospho-alpha-D-ribose 1-diphosphate => AMP + Diphosphate  (cytosol)
   Genes: A13Q_RS19020 or WP_000127356.1
   Rhea 16612; KEGG R00190; MetaNetX MNXR95482

2. Guanine Phosphoribosyltransferase, EC 2.4.2.22, 2.4.2.7, 2.4.2.8
   Guanine + 5-Phospho-alpha-D-ribose 1-diphosphate => GMP + Diphosphate  (cytosol)
   Genes: A13Q_RS20650 or A13Q_RS19985
   Rhea 25427; KEGG R01229; MetaNetX MNXR100409

3. Hypoxanthine Phosphoribosyltransferase (Hypoxanthine), EC 2.4.2.8
   Hypoxanthine + 5-Phospho-alpha-D-ribose 1-diphosphate => IMP + Diphosphate  (cytosol)
   Genes: A13Q_RS20650
   Rhea 17976; KEGG R01132; MetaNetX MNXR100752

4. uracil phosphoribosyltransferase, EC 2.4.2.9
   5-Phospho-alpha-D-ribose 1-diphosphate + uracil => Diphosphate + UMP  (cytosol)
   Genes: (A13Q_RS08765 or WP_001295473.1) and unknown gene
   KEGG R00966; MetaNetX MNXR105142